Brevibacterium casei S18 (Tharos-ux/miscoto_tp): Energy metabolism
Organism: Brevibacterium casei S18
9 reactions and 20 genes.

- 4 H+ [extracellular] + phosphate [cytosol] + ADP [cytosol] -> H2O [cytosol] + 3 H+ [cytosol] + ATP [cytosol]. ATP synthase (four protons for one ATP) (EC 3.6.3.14), encoded by 1229781.4.peg.424 and 1229781.4.peg.425 and 1229781.4.peg.426 and 1229781.4.peg.427 and 1229781.4.peg.428 and 1229781.4.peg.429 and 1229781.4.peg.430 and 1229781.4.peg.431.
- 2 H+ [cytosol] + 0.5 O2 [cytosol] + Ubiquinol-8 [cytosol] -> H2O [cytosol] + 2 H+ [extracellular] + Ubiquinone-8 [cytosol]. cytochrome oxidase bd (ubiquinol-8: 2 protons) (EC 1.10.3.14), encoded by 1229781.4.peg.627 and 1229781.4.peg.628 and 1229781.4.peg.629.
- 3 H+ [cytosol] + Formate [cytosol] + Ubiquinone-8 [cytosol] -> 2 H+ [extracellular] + CO2 [cytosol] + Ubiquinol-8 [cytosol]. formate dehydrogenase (quinone-8: 2 protons) (EC 1.1.5.6), encoded by g.25726.CDS.1367 and (g.25726.CDS.1885 or g.25726.CDS.1729 or g.25726.CDS.1783) and unknown genes.
- NADP+ + Reduced ferredoxin <-> H+ + NADPH + Oxidized ferredoxin in the cytosol. ferredoxin oxidoreductase (EC 1.18.1.2), encoded by g.25726.CDS.2271 or g.25726.CDS.2603.
- 2 H+ [cytosol] + Ubiquinone-8 [cytosol] + Hydrogen [cytosol] -> 2 H+ [extracellular] + Ubiquinol-8 [cytosol]. hydrogenase (ubiquinone-8: 2 protons) (EC 1.12.99.6), encoded by unknown genes and (g.25726.CDS.1488 or g.25726.CDS.2221) and unknown gene.
- H+ + NADH + Ubiquinone-8 -> NAD+ + Ubiquinol-8 in the cytosol. NADH dehydrogenase (ubiquinone-8 ) (EC 1.6.5.3), encoded by g.25726.CDS.707.
- H+ + 2-Demethylmenaquinone 8 + NADH -> NAD+ + 2-Demethylmenaquinol 8 in the cytosol. NADH dehydrogenase (demethylmenaquinone-8 & 0 protons) (EC 1.6.5.3), encoded by g.25726.CDS.707.
- 2 H+ [cytosol] + 0.5 O2 [cytosol] + Menaquinol 8 [cytosol] -> H2O [cytosol] + 2 H+ [extracellular] + Menaquinone 8 [cytosol]. cytochrome oxidase bd (menaquinol-8: 2 protons) (EC 1.10.3.12), encoded by 1229781.4.peg.627 and 1229781.4.peg.628 and 1229781.4.peg.629.
- H+ + NADH + Menaquinone 8 -> NAD+ + Menaquinol 8 in the cytosol. NADH dehydrogenase (menaquinone-8 & 0 protons) (EC 1.6.5.3), encoded by g.25726.CDS.707.